Pathway: Sulfur cycle - Petrimonas sp. IBARAKI
KEGG pathway pet01320
Organism: Petrimonas sp. IBARAKI (Prokaryotes > Bacteria > Bacteroidota > Petrimonas)
Genes are placed on KEGG's reference pathway by orthology. The organism may not use every step.
Only part of this genome's gene assignments is listed here.
Class: Pathway map

[Reactions]
  Hydrogen sulfide => L-Cysteine. O-Acetyl-L-serine + Hydrogen sulfide <=> L-Cysteine + Acetate (R00897, EC 2.5.1.47). Catalysed by cysteine synthase: PEIBARAKI_6429.

[Modules complete in this genome]
  Cysteine biosynthesis, serine => cysteine (M00021)
